Path2Models BMID000000140983: Toluene degradation
Organism: Escherichia coli (strain K12 / MC4100 / BW2952)
5 reactions and 6 genes.
The model assigns no subsystems; reactions are grouped by the KEGG pathway of their KEGG reaction, so a group may be only a fragment of its pathway. Arrows are two-way because the pipeline did not curate directions.

1. dienelactone hydrolase, EC 3.1.1.45
   H2O + 3-Chloro-2-methyldienelactone ⇌ H(+) + 3-chloro-2-methyl-maleylacetate  (intracellular)
   Genes: BWG_3508

2. dienelactone hydrolase, EC 3.1.1.-, 3.1.1.45
   H2O + 2-chloro-5-methyl-dienelactone ⇌ H(+) + 2-chloro-5-methyl-maleylacetate  (intracellular)
   Genes: BWG_3508

3. Toluene,NADPH:oxogen oxidoreductase (3-hydroxylating), EC 1.14.13.-
   H2O + 3-phenylphenol + NADP(+) ⇌ H(+) + dioxygen + NADPH + toluene  (intracellular)
   Genes: BWG_0596

4. toluene,NADH:oxygen oxidoreductase (1,2-hydroxylating), EC 1.14.12.11
   H(+) + NADH(2-) + dioxygen + toluene ⇌ toluene-cis-1,2-dihydrodiol + NAD(+)  (intracellular)
   Genes: BWG_2304 or BWG_2306

5. R05599, EC 4.2.1.-
   H2O + (E)-2-benzylidenesuccinyl-CoA(5-) ⇌ 2-carboxymethyl-3-hydroxyphenylpropionyl-CoA  (intracellular)
   Genes: MetaCyc_GI18_1259_MONOMER or MetaCyc_GI18_1266_MONOMER